PWY1 in an organism or community that the file does not name
Subsystem of agita_genomic (mishakula-group/Dechloromonas_agitata_GSM), a genome-scale metabolic model of an organism or community that the file does not name. It holds 3 reactions and 2 genes.

1. Ferrocytochrome-c:oxygen oxidoreductase, EC 1.9.3.1
   4 H+-c0 + O2-c0 + 4 Cytochrome c2+-c0 → 2 H2O-c0 + 4 Cytochrome c3+-c0  (cytosol)
   Genes: NZ_KI912532_1_220454_219897 and NZ_KI912532_1_221964_220603

2. cytochrome-c oxidase (H+/e- = 2), EC 1.9.3.1
   6 H+-c0 [cytosol] + 0.5 O2-c0 [cytosol] + 2 Cytochrome c2+-c0 [cytosol] → H2O-c0 [cytosol] + 2 Cytochrome c3+-c0 [cytosol] + 4 H+-e0 [extracellular]
   Genes: NZ_KI912532_1_220454_219897 and NZ_KI912532_1_221964_220603

3. cytochrome-c oxidase (2 protons translocated), EC 1.9.3.1
   4 H+-c0 [cytosol] + 0.5 O2-c0 [cytosol] + 2 Cytochrome c2+-c0 [cytosol] → H2O-c0 [cytosol] + 2 Cytochrome c3+-c0 [cytosol] + 2 H+-e0 [extracellular]
   Genes: NZ_KI912532_1_220454_219897 and NZ_KI912532_1_221964_220603

Genes: NZ_KI912532_1_220454_219897, NZ_KI912532_1_221964_220603